Drug metabolism - other enzymes in Corynebacterium atypicum
Subsystem of 191610.3 (emmamglass/ProbioticsAndWomensHealth), a genome-scale metabolic model of Corynebacterium atypicum. It holds 11 reactions and 11 genes.
The model file names no subsystems; reactions are grouped by the subsystem or pathway that their identifiers have in BiGG, VMH, KEGG or MetaCyc, so a group may be only a fragment of its pathway.
Gene identifiers with a prefix, such as psee:FRP1_09560, appear to be sequence matches in KEGG and can belong to other species.

reaction | equation | compartment | EC | gene rule | PMID
acetyl-CoA:acetylhydrazine N-acetyltransferase | Acetylhydrazine + Acetyl-CoA -> Diacetylhydrazine + CoA | cytosol | 2.3.1.5 | psee:FRP1_09560 | -
acetyl-CoA: isoniazid N-acetyltransferase | Isoniazid + Acetyl-CoA -> N-Acetylisoniazid + CoA | cytosol | 2.3.1.5 | psee:FRP1_09560 | -
5'-deoxy-5-fluorocytidine aminohydrolase | 5'-Deoxy-5-fluorocytidine + H2O + H+ <-> Doxifluridine + NH3 | cytosol | 3.5.4.5 | dau:Daud_2046 | -
SN38 glucuronide glucuronosohydrolase | SN-38G + H2O <-> SN-38 + beta-D-Glucuronic acid | cytosol | 3.2.1.31 | cmq:B840_10115 | -
5'-deoxy-5-fluorouridine:phosphate deoxy-alpha-D-ribosyltransferase | 5-FU + 5-Deoxyribose-1-phosphate -> Phosphate + Doxifluridine | cytosol | 2.4.2.4 | cax:CATYP_03945 | -
5-fluorodeoxyuridine:phosphate deoxy-alpha-D-ribosyltransferase | deoxyribose-1-phosphate + 5-FU -> Floxuridine + Phosphate | cytosol | 2.4.2.4 | cax:CATYP_03945 | -
6-Methylthiopurine 5'-Monophosphate Ribonucleotide:Diphosphate Phospho-D-Ribosyltransferase | 6-Methylmercaptopurine + PRPP <-> 6-Methylthioinosine-5'-monophosphate + PPi + H+ | cytosol | 2.4.2.8 | cax:CATYP_09125 | -
6-Thioinosine 5'-Monophosphate:Diphosphate Phospho-D-Ribosyltransferase | Mercaptopurine + PRPP <-> 6-Thioinosine 5'-monophosphate + PPi + H+ | cytosol | 2.4.2.8 | cax:CATYP_09125 | -
6-thioinosine 5'-monophosphate:NAD+ oxidoreductase | 6-Thioinosine 5'-monophosphate + H2O + NAD <-> 6-Thioxanthine 5'-monophosphate + NADH + H+ | cytosol | 1.1.1.205 | cax:CATYP_02395 or pfu:PF0285 or zpl:ZBT109_1757 or cax:CATYP_02400 | -
6-Thioxanthine 5'-Monophosphate:L-Glutamine Amido-Ligase (Amp-Forming) | 6-Thioxanthine 5'-monophosphate + H2O + ATP + L-Glutamine <-> 6-Thioguanosine monophosphate + PPi + AMP + L-Glutamate + 3 H+ | cytosol | 6.3.5.2 | cax:CATYP_02410 or cax:CATYP_05105 | -
6-Thioguanosine Monophosphate:Diphosphate Phospho-D-Ribosyltransferase | Thioguanine + PRPP <-> PPi + H+ + 6-Thioguanosine monophosphate | cytosol | 2.4.2.8 | cax:CATYP_09125 | -

Genes: cax:CATYP_02410, cax:CATYP_05105, cax:CATYP_02395, pfu:PF0285, zpl:ZBT109_1757, cax:CATYP_02400, psee:FRP1_09560, dau:Daud_2046, cmq:B840_10115, cax:CATYP_03945, cax:CATYP_09125